A KEGG organism pathway
Organism: Fusobacterium vincentii 3_1_27 (Prokaryotes > Bacteria > Fusobacteriota > Fusobacterium)
Genes are placed on KEGG's reference pathway by orthology. The organism may not use every step.
Only part of this genome's gene assignments is listed here.

Genes
* HMPREF0405_00013: chaperone dnaK [K04043]
* HMPREF0405_01096: chaperonin [K04077; EC 5.6.1.7]
* HMPREF0405_00368: chaperone htpG [K04079]

Name of this pathway: Integrated stress response (ISR) signaling pathway - Fusobacterium vincentii 3_1_27
KEGG pathway fnt04156
Class: Cellular Processes > Cell growth and death
